Valine, leucine and isoleucine degradation in Roseobacter litoralis Och 149
Subsystem of KBase model GCF_000154785.2, a genome-scale metabolic model of Roseobacter litoralis Och 149. It holds 21 reactions and 29 genes.
The model file names no subsystems; reactions are grouped by the subsystem or pathway that their identifiers have in BiGG, VMH, KEGG or MetaCyc, so a group may be only a fragment of its pathway.

1. Propanoyl-CoA:carbon-dioxide ligase (ADP-forming) (rxn01355_c0), EC 6.4.1.3
   ATP + Propionyl-CoA + H2CO3 → ADP + Phosphate + H+ + D-methylmalonyl-CoA  (cytosol)
   Genes: RLO149_RS05670 or RLO149_RS05650

2. Methylmalonyl-CoA epimerase (rxn01996_c0), EC 5.1.99.1
   L-methylmalonyl-CoA ⇌ D-methylmalonyl-CoA  (cytosol)
   Genes: RLO149_RS17495 and RLO149_RS05675

3. (2S,3S)-3-hydroxy-2-methylbutanoyl-CoA:NAD+ oxidoreductase (rxn02933_c0), EC 1.1.1.178, 1.1.1.35
   NAD + 2-methyl-3-hydroxy-butyryl-CoA ⇌ NADH + H+ + 2-Methylacetoacetyl-CoA  (cytosol)
   Genes: RLO149_RS12400 and RLO149_RS02285 and RLO149_RS09890 and RLO149_RS11525

4. acetyl-CoA:propanoyl-CoA 2-C-acetyltransferase (rxn00676_c0), EC 2.3.1.16, 2.3.1.9
   Acetyl-CoA + Propionyl-CoA ⇌ CoA + 2-Methylacetoacetyl-CoA  (cytosol)
   Genes: RLO149_RS02295 and RLO149_RS21595 and RLO149_RS18990

5. (S)-3-Hydroxy-3-methylglutaryl-CoA hydro-lyase (trans-3-methylglutaconyl-CoA-forming) (rxn01504_c0), EC 4.2.1.18
   HMG-CoA ⇌ H2O + 3-Methylglutaconyl-CoA  (cytosol)
   Genes: RLO149_RS12205

6. 3-Methylcrotonoyl-CoA:carbon-dioxide ligase (ADP-forming) (rxn02889_c0), EC 6.4.1.4
   ATP + H2CO3 + Dimethylacryloyl-CoA ⇌ ADP + Phosphate + H+ + 3-Methylglutaconyl-CoA  (cytosol)
   Genes: RLO149_RS12220 or RLO149_RS12225

7. L-Isoleucine:2-oxoglutarate aminotransferase (rxn01575_c0), EC 2.6.1.42
   2-Oxoglutarate + L-Isoleucine ⇌ L-Glutamate + 3MOP  (cytosol)
   Genes: RLO149_RS19655 and RLO149_RS00955 and RLO149_RS11140 and RLO149_RS14860

8. L-Valine:2-oxoglutarate aminotransferase (rxn00903_c0), EC 2.6.1.42, 2.6.1.6
   2-Oxoglutarate + L-Valine ⇌ L-Glutamate + 3-Methyl-2-oxobutanoate  (cytosol)
   Genes: RLO149_RS19655 and RLO149_RS11140 and RLO149_RS00955 and RLO149_RS14860

9. L-Leucine:2-oxoglutarate aminotransferase (rxn00806_c0), EC 2.6.1.42, 2.6.1.6, 2.6.1.67
   2-Oxoglutarate + L-Leucine ⇌ L-Glutamate + 4MOP  (cytosol)
   Genes: RLO149_RS19655 and RLO149_RS11140 and RLO149_RS00955 and RLO149_RS14860

10. rxn07432 (rxn07432_c0), EC 1.2.4.4
   TPP + H+ + 4MOP → CO2 + 3-Methyl-1-hydroxybutyl-TPP  (cytosol)
   Genes: RLO149_RS07320

11. rxn07433 (rxn07433_c0), EC 1.2.4.4
   Lipoamide + 3-Methyl-1-hydroxybutyl-TPP ⇌ TPP + S-(3-Methylbutanoyl)-dihydrolipoamide-E  (cytosol)
   Genes: RLO149_RS07320

12. rxn07431 (rxn07431_c0), EC 1.2.4.4
   Lipoamide + 2-Methyl-1-hydroxypropyl-TPP ⇌ TPP + S-(2-Methylpropionyl)-dihydrolipoamide  (cytosol)
   Genes: RLO149_RS07320

13. rxn07434 (rxn07434_c0), EC 1.2.4.4
   TPP + H+ + 3MOP → CO2 + 2-Methyl-1-hydroxybutyl-TPP  (cytosol)
   Genes: RLO149_RS07320

14. rxn07435 (rxn07435_c0), EC 1.2.4.4
   Lipoamide + 2-Methyl-1-hydroxybutyl-TPP ⇌ TPP + S-(2-Methylbutanoyl)-dihydrolipoamide-E  (cytosol)
   Genes: RLO149_RS07320

15. rxn07430 (rxn07430_c0), EC 1.2.4.4
   TPP + H+ + 3-Methyl-2-oxobutanoate → CO2 + 2-Methyl-1-hydroxypropyl-TPP  (cytosol)
   Genes: RLO149_RS07320

16. (S)-2-methylbutanoyl-CoA:enzyme N6-(dihydrolipoyl)lysine S-(2-methylbutanoyl)transferase (rxn06335_c0), EC 2.3.1.168
   CoA + S-(2-Methylbutanoyl)-dihydrolipoamide-E → Dihydrolipoamide + 2-Methylbutyryl-CoA  (cytosol)

17. (S)-3-Hydroxyisobutyryl-CoA hydro-lyase (rxn02949_c0), EC 4.2.1.17
   H2O + Methacrylyl-CoA ⇌ (S)-3-Hydroxyisobutyryl-CoA  (cytosol)
   Genes: RLO149_RS21615 and RLO149_RS11845 and RLO149_RS20020 and RLO149_RS09890 and RLO149_RS14420

18. (2S,3S)-3-Hydroxy-2-methylbutanoyl-CoA hydro-liase (rxn02934_c0), EC 4.2.1.17
   2-methyl-3-hydroxy-butyryl-CoA ⇌ H2O + Tiglyl-CoA  (cytosol)
   Genes: (RLO149_RS21615 and RLO149_RS11845 and RLO149_RS20020 and RLO149_RS09890 and RLO149_RS14420) or RLO149_RS02285

19. Branched-chain acyl-CoA dehydrogenase (rxn02270_c0), EC 1.3.99.12
   FADH2 + Tiglyl-CoA → FAD + H+ + 2-Methylbutyryl-CoA  (cytosol)
   Genes: RLO149_RS12625 and RLO149_RS21055

20. 3-Methylbutanoyl-CoA:(acceptor) 2,3-oxidoreductase (rxn02866_c0), EC 1.3.8.4, 1.3.99.10, 1.3.99.3
   FADH2 + Dimethylacryloyl-CoA → FAD + H+ + Isovaleryl-CoA  (cytosol)
   Genes: RLO149_RS19885 and RLO149_RS03780 and RLO149_RS12240

21. (R)-Methylmalonyl-CoA CoA-carbonylmutase (rxn00602_c0), EC 5.4.99.2
   L-methylmalonyl-CoA ⇌ Succinyl-CoA  (cytosol)
   Genes: RLO149_RS05685

Genes: RLO149_RS07320, RLO149_RS12625, RLO149_RS21055, RLO149_RS05670, RLO149_RS05650, RLO149_RS12400, RLO149_RS02285, RLO149_RS09890, RLO149_RS11525, RLO149_RS12205, RLO149_RS19655, RLO149_RS00955, RLO149_RS11140, RLO149_RS14860, RLO149_RS21615, RLO149_RS11845, RLO149_RS20020, RLO149_RS14420, RLO149_RS17495, RLO149_RS05675, RLO149_RS19885, RLO149_RS03780, RLO149_RS12240, RLO149_RS05685, RLO149_RS12220, RLO149_RS12225, RLO149_RS02295, RLO149_RS21595, RLO149_RS18990